gluconeogenesis III in an organism or community that the file does not name
Subsystem of Oscillatoria-nigro-viridis (paromita98/RECONSTRUCTION-OF-GENOME-SCALE-METABOLIC-MODEL), a genome-scale metabolic model of an organism or community that the file does not name. It holds 19 reactions and 11 genes.

- NAD + L-Malate <=> H+ + NADH + Oxaloacetate in the cytosol. (S)-malate:NAD+ oxidoreductase (EC 1.1.1.37), encoded by NC_019729_1_5493174_5493995.
- 2-Phospho-D-glycerate <=> H2O + Phosphoenolpyruvate in the cytosol. 2-phospho-D-glycerate hydro-lyase (phosphoenolpyruvate-forming) (EC 4.2.1.11), encoded by NC_019729_1_5666461_5667729.
- H2O + D-fructose-1,6-bisphosphate => Phosphate + D-fructose-6-phosphate in the cytosol. D-Fructose-1,6-bisphosphate 1-phosphohydrolase (EC 3.1.3.11), encoded by NC_019729_1_3284662_3285645 or NC_019729_1_4993800_4994834.
- D-glucose-6-phosphate <=> D-fructose-6-phosphate in the cytosol. D-glucose-6-phosphate aldose-ketose-isomerase (EC 5.3.1.9), encoded by NC_019729_1_5842249_5843790.
- beta-D-Glucose 6-phosphate <=> D-fructose-6-phosphate in the cytosol. beta-D-Glucose 6-phosphate ketol-isomerase (EC 5.3.1.9), encoded by NC_019729_1_5842249_5843790.
- D-fructose-1,6-bisphosphate <=> Glycerone-phosphate + Glyceraldehyde3-phosphate in the cytosol. D-fructose-1,6-bisphosphate D-glyceraldehyde-3-phosphate-lyase (glycerone-phosphate-forming) (EC 4.1.2.13, 4.1.2.7), encoded by NC_019729_1_2340073_2341128.
- Glyceraldehyde3-phosphate <=> Glycerone-phosphate in the cytosol. D-glyceraldehyde-3-phosphate aldose-ketose-isomerase (EC 5.3.1.1), encoded by NC_019729_1_1520301_1519579.
- Sedoheptulose 1,7-bisphosphate <=> Glycerone-phosphate + D-Erythrose4-phosphate in the cytosol. Sedoheptulose 1,7-bisphosphate D-glyceraldehyde-3-phosphate-lyase (EC 4.1.2.13, 4.1.2.7), encoded by NC_019729_1_2340073_2341128.
- D-fructose-1-phosphate <=> Glycerone-phosphate + D-Glyceraldehyde in the cytosol. D-Fructose 1-phosphate D-glyceraldehyde-3-phosphate-lyase (EC 4.1.2.13, 4.1.2.7), encoded by NC_019729_1_2340073_2341128.
- 1,6-di-O-phosphonato-beta-D-fructofuranose <=> Glycerone-phosphate + Glyceraldehyde3-phosphate in the cytosol. beta-D-fructose-1,6-bisphosphate D-glyceraldehyde-3-phosphate-lyase (glycerone-phosphate-forming) (EC 4.1.2.13, 4.1.2.7), encoded by NC_019729_1_2340073_2341128.
- Phosphate + NAD + Glyceraldehyde3-phosphate <=> H+ + NADH + 1,3-Bisphospho-D-glycerate in the cytosol. D-Glyceraldehyde-3-phosphate:NAD+ oxidoreductase(phosphorylating) (EC 1.2.1.12), encoded by NC_019729_1_30837_29818 or NC_019729_1_5852133_5853125.
- 3-Phosphoglycerate + ATP <=> ADP + 1,3-Bisphospho-D-glycerate in the cytosol. ATP:3-phospho-D-glycerate 1-phosphotransferase (EC 2.7.2.3), encoded by NC_019729_1_4608860_4607667.
- H2O + DPG => Phosphate + 2 H+ + 3-Phosphoglycerate in the cytosol. 2,3-bisphospho-D-glycerate 2-phosphohydrolase (EC 5.4.2.11, 3.1.3.13), no gene assigned.
- 2-Phospho-D-glycerate <=> 3-Phosphoglycerate in the cytosol. 2-Phospho-D-glycerate 2,3-phosphomutase (EC 5.4.2.12), encoded by NC_019729_1_1617412_1618938.
- D-glucose-6-phosphate <=> beta-D-Glucose 6-phosphate in the cytosol. alpha-D-Glucose 6-phosphate ketol-isomerase (EC 5.3.1.9), encoded by NC_019729_1_5842249_5843790.
- 3-Phospho-D-erythronate <=> H2O + Phosphoenol-4-deoxy-3-tetrulosonate in the cytosol. 3-Phospho-D-erythronate hydro-lyase (EC 4.2.1.11), encoded by NC_019729_1_5666461_5667729.
- 6-O-phosphonato-alpha-D-glucopyranose <=> 6-O-phosphonato-beta-D-fructofuranose in the cytosol. alpha-D-Glucose 6-phosphate ketol-isomerase (EC 5.3.1.9), encoded by NC_019729_1_5842249_5843790.
- H2O + 1,6-di-O-phosphonato-beta-D-fructofuranose => Phosphate + 6-O-phosphonato-beta-D-fructofuranose in the cytosol. beta-D-Fructose 1,6-bisphosphate 1-phosphohydrolase (EC 3.1.3.11), encoded by NC_019729_1_3284662_3285645 or NC_019729_1_4993800_4994834.
- H2O + 1,6-di-O-phosphonato-beta-D-fructofuranose => Phosphate + D-fructose-6-phosphate in the cytosol. Fructose-bisphosphatase (EC 3.1.3.11), encoded by NC_019729_1_3284662_3285645 or NC_019729_1_4993800_4994834.